Lysine degradation in Granulibacter bethesdensis CGDNIH1
Subsystem of KBase model GCF_000014285.1, a genome-scale metabolic model of Granulibacter bethesdensis CGDNIH1. It holds 3 reactions and 2 genes.
The model file names no subsystems; reactions are grouped by the subsystem or pathway that their identifiers have in BiGG, VMH, KEGG or MetaCyc, so a group may be only a fragment of its pathway.

reaction | equation | compartment | EC | gene rule | PMID
6-Amino-2-oxohexanoate cyclation | 2-Oxo-6-aminocaproate → H2O + H+ + delta1-Piperideine-2-carboxylate | cytosol | - | - | -
L-Lysine 2,3-aminomutase | L-Lysine ⇌ L-beta-Lysine | cytosol | 5.4.3.2 | GBCGDNIH1_RS05575 | -
Butanoyl-CoA:(acceptor) 2,3-oxidoreductase | NADH + H+ + Crotonyl-CoA → NAD + Butyryl-CoA | cytosol | 1.3.1.44, 1.3.8.1 | GBCGDNIH1_RS11610 | -